agita_genomic (mishakula-group/Dechloromonas_agitata_GSM): L-glutamine biosynthesis III
Organism: an organism or community that the file does not name
22 reactions and 8 genes.

1. (1R,2S)-1-hydroxybutane-1,2,4-tricarboxylate:NAD+ oxidoreductase (decarboxylating) (rxn01419_c0), EC 1.1.1.87, 1.1.1.286
   NAD-c0 + Homoisocitrate-c0 → CO2-c0 + NADH-c0 + 2-Oxoadipate-c0  (cytosol)
   Genes: NZ_KI912532_1_104823_103774 or NZ_KI912532_1_2012452_2011376

2. phosphate:oxaloacetate carboxy-lyase (adding phosphate;phosphoenolpyruvate-forming) (PPC), EC 4.1.1.31
   H2O-c0 + CO2-c0 + Phosphoenolpyruvate-c0 → Phosphate-c0 + H+-c0 + Oxaloacetate-c0  (cytosol)
   Genes: NZ_KI912532_1_2830554_2833274

3. oxalosuccinate carboxy-lyase (2-oxoglutarate-forming) (r0082), EC 1.1.1.42
   H+-c0 + Oxalosuccinate-c0 → CO2-c0 + 2-Oxoglutarate-c0  (cytosol)
   Genes: NZ_KI912532_1_3490346_3489117 or NZ_KI912532_1_3493968_3491752

4. L-Glutamate:ferredoxin oxidoreductase (transaminating) (rxn05760_c0), EC 1.4.7.1
   2 H+-c0 + 2-Oxoglutarate-c0 + L-Glutamine-c0 + 2 Reducedferredoxin-c0 → 2 L-Glutamate-c0 + 2 Oxidizedferredoxin-c0  (cytosol)
   Genes: NZ_KI912532_1_633227_628635

5. Isocitrate:NADP+ oxidoreductase (r0422), EC 1.1.1.42
   NADP-c0 + Isocitrate-c0 ⇌ H+-c0 + NADPH-c0 + Oxalosuccinate-c0  (cytosol)
   Genes: NZ_KI912532_1_3490346_3489117 or NZ_KI912532_1_3493968_3491752

6. Isocitrate:NADP+ oxidoreductase (rxn15278_c0), EC 1.1.1.42
   NADP-c0 + D-threo-Isocitric acid ⇌ H+-c0 + NADPH-c0 + Oxalosuccinate-c0  (cytosol)
   Genes: NZ_KI912532_1_3490346_3489117 or NZ_KI912532_1_3493968_3491752

7. Isocitrate:NADP+ oxidoreductase (rxn15279_c0), EC 1.1.1.42
   NADP-c0 + D-erythro-Isocitric acid ⇌ H+-c0 + NADPH-c0 + Oxalosuccinate-c0  (cytosol)
   Genes: NZ_KI912532_1_3490346_3489117 or NZ_KI912532_1_3493968_3491752

8. acetyl-CoA:oxaloacetate C-acetyltransferase (thioester-hydrolysing) (CS), EC 2.3.3.3, 2.3.3.16, 2.3.3.1, 4.1.3.7
   H2O-c0 + Acetyl-CoA-c0 + Oxaloacetate-c0 → H+-c0 + CoA-c0 + Citrate-c0  (cytosol)
   Genes: NZ_KI912532_1_2239483_2240769

9. citrate hydroxymutase (ACONT), EC 4.2.1.3, 4.2.1.4
   Citrate-c0 ⇌ Isocitrate-c0  (cytosol)
   Genes: NZ_KI912532_1_2220418_2223006

10. Isocitrate:NADP+ oxidoreductase (decarboxylating) (ICDHhr), EC 1.1.1.42
   NADP-c0 + Isocitrate-c0 → CO2-c0 + 2-Oxoglutarate-c0 + NADPH-c0  (cytosol)
   Genes: NZ_KI912532_1_3490346_3489117 or NZ_KI912532_1_3493968_3491752

11. Isocitrate:NAD+ oxidoreductase (decarboxylating) (ICDHx), EC 1.1.1.87, 1.1.1.286
   NAD-c0 + Isocitrate-c0 → CO2-c0 + NADH-c0 + 2-Oxoglutarate-c0  (cytosol)
   Genes: NZ_KI912532_1_104823_103774 or NZ_KI912532_1_2012452_2011376 Closed in the default model.

12. isocitrate hydro-lyase (cis-aconitate-forming) (ACONTb), EC 4.2.1.3, 4.2.1.4
   Isocitrate-c0 ⇌ H2O-c0 + cis-Aconitate-c0  (cytosol)
   Genes: NZ_KI912532_1_2220418_2223006

13. citrate hydro-lyase (cis-aconitate-forming) (ACONTa), EC 4.2.1.3, 4.2.1.4
   Citrate-c0 ⇌ H2O-c0 + cis-Aconitate-c0  (cytosol)
   Genes: NZ_KI912532_1_2220418_2223006

14. isocitrate hydro-lyase (cis-aconitate-forming) (rxn15280_c0), EC 4.2.1.3, 4.2.1.4
   D-threo-Isocitric acid ⇌ H2O-c0 + cis-Aconitate-c0  (cytosol)
   Genes: NZ_KI912532_1_2220418_2223006

15. isocitrate hydro-lyase (cis-aconitate-forming) (rxn15281_c0), EC 4.2.1.3, 4.2.1.4
   D-erythro-Isocitric acid ⇌ H2O-c0 + cis-Aconitate-c0  (cytosol)
   Genes: NZ_KI912532_1_2220418_2223006

16. citrate hydroxymutase (rxn15171_c0), EC 4.2.1.3, 4.2.1.4
   Citrate-c0 ⇌ D-threo-Isocitric acid  (cytosol)
   Genes: NZ_KI912532_1_2220418_2223006

17. Isocitrate:NADP+ oxidoreductase (decarboxylating) (rxn15022_c0), EC 1.1.1.42
   NADP-c0 + D-threo-Isocitric acid → CO2-c0 + 2-Oxoglutarate-c0 + NADPH-c0  (cytosol)
   Genes: NZ_KI912532_1_3490346_3489117 or NZ_KI912532_1_3493968_3491752

18. Isocitrate:NAD+ oxidoreductase (decarboxylating) (rxn15056_c0), EC 1.1.1.87, 1.1.1.286
   NAD-c0 + D-threo-Isocitric acid → CO2-c0 + NADH-c0 + 2-Oxoglutarate-c0  (cytosol)
   Genes: NZ_KI912532_1_104823_103774 or NZ_KI912532_1_2012452_2011376 Closed in the default model.

19. citrate hydroxymutase (rxn15172_c0), EC 4.2.1.3, 4.2.1.4
   Citrate-c0 ⇌ D-erythro-Isocitric acid  (cytosol)
   Genes: NZ_KI912532_1_2220418_2223006

20. Isocitrate:NADP+ oxidoreductase (decarboxylating) (rxn15023_c0), EC 1.1.1.42
   NADP-c0 + D-erythro-Isocitric acid → CO2-c0 + 2-Oxoglutarate-c0 + NADPH-c0  (cytosol)
   Genes: NZ_KI912532_1_3490346_3489117 or NZ_KI912532_1_3493968_3491752

21. Isocitrate:NAD+ oxidoreductase (decarboxylating) (rxn15057_c0), EC 1.1.1.87, 1.1.1.286
   NAD-c0 + D-erythro-Isocitric acid → CO2-c0 + NADH-c0 + 2-Oxoglutarate-c0  (cytosol)
   Genes: NZ_KI912532_1_104823_103774 or NZ_KI912532_1_2012452_2011376 Closed in the default model.

22. ATP:pyruvate,phosphate phosphotransferase (PPDK), EC 2.7.9.1
   Phosphate-c0 + Pyruvate-c0 + ATP-c0 → PPi-c0 + 2 H+-c0 + AMP-c0 + Phosphoenolpyruvate-c0  (cytosol)

Genes: NZ_KI912532_1_3490346_3489117, NZ_KI912532_1_3493968_3491752, NZ_KI912532_1_2830554_2833274, NZ_KI912532_1_2239483_2240769, NZ_KI912532_1_104823_103774, NZ_KI912532_1_2012452_2011376, NZ_KI912532_1_2220418_2223006, NZ_KI912532_1_633227_628635